One subsystem of target_model_Cluster29_nrps (kaist-sbml/gem), a genome-scale metabolic model of an organism or community that the file does not name: 8 reactions and 19 genes.

reaction | equation | compartment | EC | gene rule | PMID
ATP:D-fructose 6-phosphotransferase | H+ + ADP + beta-D-fructofuranose 6-phosphate(2-) ⇌ ATP + beta-D-Fructose | cytoplasm | - | SVEN_RS01240 | -
protein-N(pi)-phosphohistidine:maltose 6'-phosphotransferase | Maltose + Protein ⇌ maltose 6'-phosphate(2-) + Protein | cytoplasm | - | SVEN_RS20130 or SVEN_RS04730 | -
protein-Npi-phospho-L-histidine:sugar phosphotransferase | Sucrose + Protein ⇌ sucrose 6(F)-phosphate(2-) + Protein | cytoplasm | - | SVEN_RS20130 or SVEN_RS04730 | -
rxn11965 | Trehalose + Protein ⇌ Protein + alpha,alpha'-Trehalose 6-phosphate | cytoplasm | - | SVEN_RS20130 or SVEN_RS04730 | -
Dextrin 6-alpha-D-glucanohydrolase | H2O ⇌ alpha-D-glucose + Starch | cytoplasm | - | SVEN_RS28345 or SVEN_RS02505 or SVEN_RS02095 or SVEN_RS06910 or SVEN_RS07240 | -
1,4-(1,3;1,4)-beta-D-glucan 4-glucanohydrolase | H2O ⇌ Cellobiose + Cellulose | cytoplasm | - | SVEN_RS33250 or SVEN_RS33255 or SVEN_RS34195 or SVEN_RS34140 or SVEN_RS34395 or SVEN_RS24575 or SVEN_RS32690 or SVEN_RS32680 or SVEN_RS34510 | -
1,3-beta-D-Glucan glucanohydrolase | H2O ⇌ (1,3-beta-D-glucosyl)n + D-Glucose | cytoplasm | - | SVEN_RS32225 | -
D-xylose xylohydrolase | H2O ⇌ D-Xylose + 1,4-beta-D-Xylan | cytoplasm | - | SVEN_RS33345 | -

Genes: SVEN_RS01240, SVEN_RS20130, SVEN_RS04730, SVEN_RS28345, SVEN_RS02505, SVEN_RS02095, SVEN_RS06910, SVEN_RS07240, SVEN_RS33250, SVEN_RS33255, SVEN_RS34195, SVEN_RS34140, SVEN_RS34395, SVEN_RS24575, SVEN_RS32690, SVEN_RS32680, SVEN_RS34510, SVEN_RS32225, SVEN_RS33345

Subsystem: Starch and sucrose metabolism